One subsystem of Path2Models BMID000000140365, a genome-scale metabolic model of Bacillus halodurans (strain ATCC BAA-125 / DSM 18197 / FERM 7344 / JCM 9153 / C-125): 3 reactions and 3 genes.
The model assigns no subsystems; reactions are grouped by the KEGG pathway of their KEGG reaction, so a group may be only a fragment of its pathway. Arrows are two-way because the pipeline did not curate directions.

1. R07881, EC 2.8.3.-
   H2O + 2-Naphthoyl-CoA <-> 2 H(+) + CoA + 2-naphthoate  (intracellular)
   Genes: BH2258 or BH2259
   KEGG R07881

2. 1-hydroxymethylnaphthalene:NAD+ oxidoreductase, EC 1.1.1.1
   H(+) + NADH(2-) + 1-naphthaldehyde <-> (1-naphthyl)methanol + NAD(+)  (intracellular)
   Genes: BH1829
   KEGG R06917

3. (2-naphthyl)methanol:NAD+ oxidoreductase, EC 1.1.1.1, 1.1.1.90
   H(+) + NADH(2-) + 2-naphthaldehyde <-> (2-naphthyl)methanol + NAD(+)  (intracellular)
   Genes: BH1829
   KEGG R06927

Genes: BH2258, BH2259, BH1829

Subsystem: Naphthalene degradation